Cardiolipin Biosynthesis CL(i-13:0/17:0/i-19:0/22:0) (SMP0317394)

Organism: Mus musculus
Category: Metabolite Pathway / Metabolic

Summary:
Cardiolipin (CL) is an important component of the inner mitochondrial membrane where it constitutes about 20% of the total lipid composition. It is essential for the optimal function of numerous enzymes that are involved in mitochondrial energy metabolism (Wikipedia). Cardiolipin biosynthesis occurs mainly in the mitochondria, but there also exists an alternative synthesis route for CDP-diacylglycerol that takes place in the endoplasmic reticulum. This second route may supplement this pathway. All membrane-localized enzymes are coloured dark green in the image. First, dihydroxyacetone phosphate (or glycerone phosphate) from glycolysis is used by the cytosolic enzyme glycerol-3-phosphate dehydrogenase [NAD(+)] to synthesize sn-glycerol 3-phosphate. Second, the mitochondrial outer membrane enzyme glycerol-3-phosphate acyltransferase esterifies an acyl-group to the sn-1 position of sn-glycerol 3-phosphate to form 1-acyl-sn-glycerol 3-phosphate (lysophosphatidic acid or LPA). Third, the enzyme 1-acyl-sn-glycerol-3-phosphate acyltransferase converts LPA into phosphatidic acid (PA or 1,2-diacyl-sn-glycerol 3-phosphate) by esterifying an acyl-group to the sn-2 position of the glycerol backbone. PA is then transferred to the inner mitochondrial membrane to continue cardiolipin synthesis. Fourth, magnesium-dependent phosphatidate cytidylyltransferase catalyzes the conversion of PA into CDP-diacylglycerol. Fifth, CDP-diacylglycerol--glycerol-3-phosphate 3-phosphatidyltransferase synthesizes phosphatidylglycerophosphate (PGP). Sixth, phosphatidylglycerophosphatase and protein-tyrosine phosphatase dephosphorylates PGP to form phosphatidylglycerol (PG). Last, cardiolipin synthase catalyzes the synthesis of cardiolipin by transferring a phosphatidyl group from a second CDP-diacylglycerol to PG. It requires a divalent metal cation cofactor.

Reactions among these elements:
1. Dihydroxyacetone phosphate + NADH => Glycerol 3-phosphate + NAD; enzyme: Glycerol-3-phosphate dehydrogenase [NAD(+)], cytoplasmic (Gpd1)
2. Isotridecanoyl-CoA + Glycerol 3-phosphate => Coenzyme A + LysoPA(i-13:0/0:0); enzyme: Glycerol-3-phosphate acyltransferase

Proteins:
Glycerol-3-phosphate dehydrogenase [NAD(+)], cytoplasmic (Gpd1, P13707); Glycerol-3-phosphate dehydrogenase [NAD(+)], cytoplasmic (Gpd1, Q5DTS5); 1-Acyl-sn-glycerol-3-phosphate acyltransferase epsilon (Agpat5, Q9D1E8); 1-acyl-sn-glycerol-3-phosphate acyltransferase epsilon (Agpat5, Q8CGN6); Phosphatidate cytidylyltransferase 2 (Cds2, Q99L43); Phosphatidate cytidylyltransferase 2 (Cds2, Q6NSU1); CDP-diacylglycerol--glycerol-3-phosphate 3-phosphatidyltransferase, mitochondrial (Pgs1, Q8BHF7); CDP-diacylglycerol--glycerol-3-phosphate 3-phosphatidyltransferase, mitochondrial (Pgs1, Q8R4R7); Phosphatidylglycerophosphatase and protein-tyrosine phosphatase 1 (Ptpmt1, Q66GT5); Phosphatidylglycerophosphatase and protein-tyrosine phosphatase 1 (Ptpmt1, Q9D622); Glycerol-3-phosphate acyltransferase; Cardiolipin synthase

Genes in the diagram:
Gpam, Crls1

Metabolites:
Coenzyme A; Cytidine monophosphate; Cytidine triphosphate; Dihydroxyacetone phosphate; Glycerol 3-phosphate; Heptadecanoyl-CoA; Hydrogen Ion; Isotridecanoyl-CoA; LysoPA(i-13:0/0:0); NAD; NADH; PG(16:0/16:0); Phosphate; Pyrophosphate; Water

References:
PMID 3027100, PMID 3755721, PMID 3015943, PMID 1721057, PMID 16682971, PMID 16141072